A KEGG organism pathway
Organism: Aeromonas hydrophila ML09-119 (Prokaryotes > Bacteria > other Gammaproteobacteria > Aeromonas)
Genes are placed on KEGG's reference pathway by orthology. The organism may not use every step.

Reaction sequence 1:
(1) Tetrahydrofolate <=> 5,10-Methylenetetrahydrofolate. 5,10-Methylenetetrahydrofolate + Glycine + H2O <=> Tetrahydrofolate + L-Serine (R00945, EC 2.1.2.1). Catalysed by glycine hydroxymethyltransferase: glyA (AHML_17825).
(2) 5,10-Methylenetetrahydrofolate <=> 5,10-Methenyltetrahydrofolate. 5,10-Methylenetetrahydrofolate + NADP+ <=> 5,10-Methenyltetrahydrofolate + NADPH (R01220, EC 1.5.1.5). Catalysed by methylenetetrahydrofolate dehydrogenase (NADP+) / methenyltetrahydrofolate cyclohydrolase: AHML_10045.
(3) 5,10-Methenyltetrahydrofolate <=> 10-Formyltetrahydrofolate. 5,10-Methenyltetrahydrofolate + H2O <=> 10-Formyltetrahydrofolate + H+ (R01655, EC 3.5.4.9). Catalysed by methylenetetrahydrofolate dehydrogenase (NADP+) / methenyltetrahydrofolate cyclohydrolase: AHML_10045.
(4) 10-Formyltetrahydrofolate <=> Tetrahydrofolate. Tetrahydrofolate + Formate + ATP <=> ADP + Orthophosphate + 10-Formyltetrahydrofolate (R00943, EC 6.3.4.3). Catalysed by formate--tetrahydrofolate ligase: AHML_08840.

Further reactions:
5-Methyltetrahydrofolate <=> Tetrahydrofolate. 5-Methyltetrahydrofolate + L-Homocysteine <=> Tetrahydrofolate + L-Methionine (R00946, EC 2.1.1.13). Catalysed by 5-methyltetrahydrofolate--homocysteine methyltransferase: metH (AHML_02230).
Tetrahydrofolate <=> 5,10-Methylenetetrahydrofolate. [Protein]-S8-aminomethyldihydrolipoyllysine + Tetrahydrofolate <=> Dihydrolipoylprotein + 5,10-Methylenetetrahydrofolate + Ammonia (R04125, EC 2.1.2.10). Catalysed by glycine cleavage system T protein (aminomethyltransferase): gcvT (AHML_09515).
5,10-Methylenetetrahydrofolate <=> Dihydrofolate. dUMP + 5,10-Methylenetetrahydrofolate <=> Dihydrofolate + dTMP (R02101, EC 2.1.1.45). Catalysed by thymidylate synthase: thyA (AHML_03465).
Dihydrofolate <=> Tetrahydrofolate. Tetrahydrofolate + NAD+ <=> Dihydrofolate + NADH + H+ (R00936, EC 1.5.1.3). Catalysed by dihydrofolate reductase: AHML_18030; dihydromonapterin reductase / dihydrofolate reductase: AHML_21415.
Dihydrofolate <=> Tetrahydrofolate. Tetrahydrofolate + NADP+ <=> Dihydrofolate + NADPH + H+ (R00939, EC 1.5.1.3). Catalysed by dihydrofolate reductase: AHML_18030; dihydromonapterin reductase / dihydrofolate reductase: AHML_21415.
5,10-Methylenetetrahydrofolate => 5-Methyltetrahydrofolate. 5-Methyltetrahydrofolate + NAD+ <=> 5,10-Methylenetetrahydrofolate + NADH + H+ (R07168, EC 1.5.1.54). Catalysed by methylenetetrahydrofolate reductase (NADH): AHML_20885.
5,10-Methenyltetrahydrofolate => Folinic acid. Folinic acid <=> 5,10-Methenyltetrahydrofolate + H2O (R02300, EC 2.1.2.10). Catalysed by glycine cleavage system T protein (aminomethyltransferase): gcvT.
Folinic acid => 5,10-Methenyltetrahydrofolate. ATP + Folinic acid + H+ <=> ADP + Orthophosphate + 5,10-Methenyltetrahydrofolate (R02301, EC 6.3.3.2). Catalysed by 5-formyltetrahydrofolate cyclo-ligase: AHML_14475.
5,10-Methenyltetrahydrofolate => Tetrahydrofolate. 5'-Phosphoribosylglycinamide + 5,10-Methenyltetrahydrofolate + H2O <=> 5'-Phosphoribosyl-N-formylglycinamide + Tetrahydrofolate (R04326, EC 2.1.2.2). Catalysed by phosphoribosylglycinamide formyltransferase 1: purN (AHML_15205).
10-Formyltetrahydrofolate => Tetrahydrofolate. 10-Formyltetrahydrofolate + H2O <=> Formate + Tetrahydrofolate (R00944, EC 3.5.1.10). Catalysed by formyltetrahydrofolate deformylase: purU (AHML_06880).
10-Formyltetrahydrofolate => Tetrahydrofolate. L-Methionyl-tRNA + 10-Formyltetrahydrofolate <=> Tetrahydrofolate + N-Formylmethionyl-tRNA (R03940, EC 2.1.2.9). Catalysed by methionyl-tRNA formyltransferase: AHML_01260.
10-Formyltetrahydrofolate <=> Tetrahydrofolate. 10-Formyltetrahydrofolate + 5'-Phosphoribosylglycinamide <=> Tetrahydrofolate + 5'-Phosphoribosyl-N-formylglycinamide (R04325, EC 2.1.2.2). Catalysed by phosphoribosylglycinamide formyltransferase 1: purN.
10-Formyltetrahydrofolate <=> Tetrahydrofolate. 10-Formyltetrahydrofolate + 1-(5'-Phosphoribosyl)-5-amino-4-imidazolecarboxamide <=> Tetrahydrofolate + 1-(5'-Phosphoribosyl)-5-formamido-4-imidazolecarboxamide (R04560, EC 2.1.2.3). Catalysed by phosphoribosylaminoimidazolecarboxamide formyltransferase / IMP cyclohydrolase: purH (AHML_04285).
Folate => Tetrahydrofolate. Tetrahydrofolate + 2 NAD+ <=> Folate + 2 NADH + 2 H+ (R00937, EC 1.5.1.3). Catalysed by dihydrofolate reductase: AHML_18030.
Folate => Tetrahydrofolate. Tetrahydrofolate + 2 NADP+ <=> Folate + 2 NADPH + 2 H+ (R00940, EC 1.5.1.3). Catalysed by dihydrofolate reductase: AHML_18030.
Folate <=> Dihydrofolate. Dihydrofolate + NAD+ <=> Folate + NADH + H+ (R02235, EC 1.5.1.3). Catalysed by dihydrofolate reductase: AHML_18030.
Folate <=> Dihydrofolate. Dihydrofolate + NADP+ <=> Folate + NADPH + H+ (R02236, EC 1.5.1.3). Catalysed by dihydrofolate reductase: AHML_18030.

This pathway is One carbon pool by folate - Aeromonas hydrophila ML09-119.
KEGG pathway ahy00670
Class: Metabolism > Metabolism of cofactors and vitamins

Modules complete in this genome:
Tetrahydrofolate biosynthesis, GTP => THF (M00126)
C1-unit interconversion, prokaryotes (M00140)
Glycine cleavage system (M00621)
